Organism: Bos taurus
Category: Metabolite Pathway / Metabolic
Propagated by homology from SMP0022424

## Reactions among these elements
1. Dihydroxyacetone phosphate + NADH => Glycerol 3-phosphate + NAD; catalyst: Glycerol-3-phosphate dehydrogenase [NAD(+)], cytoplasmic (GPD1)
2. Oleoyl-CoA + Glycerol 3-phosphate => Coenzyme A + LysoPA(18:1(9Z)/0:0); catalyst: Glycerol-3-phosphate acyltransferase (GNPAT), glycerol-3-phosphate acyltransferase
3. LysoPA(18:1(9Z)/0:0) + Docosadienoyl-CoA => Coenzyme A + PA(18:1(9Z)/22:2(13Z,16Z)); catalyst: 1-Acyl-sn-glycerol-3-phosphate acyltransferase (AGPAT1)
4. PA(18:1(9Z)/22:2(13Z,16Z)) + Water => DG(18:1(9Z)/22:2(13Z,16Z)/0:0) + Phosphate; catalyst: Phosphatidate phosphatase
5. DG(18:1(9Z)/22:2(13Z,16Z)/0:0) + α-Linolenoyl-CoA => TG(18:1(9Z)/22:2(13Z,16Z)/18:3(9Z,12Z,15Z)) + Coenzyme A; catalyst: Diacylglycerol O-acyltransferase

## Proteins
Glycerol-3-phosphate dehydrogenase [NAD(+)], cytoplasmic (GPD1, Q5EA88)

## Metabolites
Coenzyme A; DG(18:1(9Z)/22:2(13Z,16Z)/0:0); Dihydroxyacetone phosphate; Docosadienoyl-CoA; Glycerol 3-phosphate; Hydrogen Ion; LysoPA(18:1(9Z)/0:0); NAD; NADH; Oleoyl-CoA; PA(18:1(9Z)/22:2(13Z,16Z)); Phosphate; TG(18:1(9Z)/22:2(13Z,16Z)/18:3(9Z,12Z,15Z)); Water; α-Linolenoyl-CoA

## Summary
A triglyceride (TG, triacylglycerol, TAG, or triacylglyceride) is an ester derived from glycerol and three fatty acids. Triglycerides are the main constituents of body fat in humans and other animals, as well as vegetable fat. They are also present in the blood to enable the bidirectional transference of adipose fat and blood glucose from the liver, and are a major component of human skin oils. (Wikipedia) De novo biosynthesis of triglycerides is also known as the phosphatidic acid pathway, and it is mainly associated with the liver and adipose tissue. All membrane-localized enzymes are coloured dark green in the image. First, dihydroxyacetone phosphate (or glycerone phosphate) from glycolysis is used by the cytosolic enzyme glycerol-3-phosphate dehydrogenase [NAD(+)] to synthesize sn-glycerol 3-phosphate. Second, the mitochondrial outer membrane enzyme glycerol-3-phosphate acyltransferase esterifies an acyl-group to the sn-1 position of sn-glycerol 3-phosphate to form 1-acyl-sn-glycerol 3-phosphate (lysophosphatidic acid or LPA). The next three steps are localized to the endoplasmic reticulum membrane. The enzyme 1-acyl-sn-glycerol-3-phosphate acyltransferase converts LPA into phosphatidic acid (1,2-diacyl-sn-glycerol 3-phosphate) by esterifying an acyl-group to the sn-2 position of the glycerol backbone. Next, magnesium-dependent phosphatidate phosphatase catalyzes the conversion of phosphatidic acid into diacylglycerol. Last, the enzyme diacylglycerol O-acyltransferase synthesizes triacylglycerol from diacylglycerol and a fatty acyl-CoA.

## References
PMID 16305752, PMID 16276094, PMID 11860120, PMID 19393038, PMID 11827942, PMID 12077321

Pathway: De Novo Triacylglycerol Biosynthesis TG(18:1(9Z)/22:2(13Z,16Z)/18:3(9Z,12Z,15Z)) (SMP0155172, PW156841)